Urea cycle in Propionibacterium avidum 44067
Subsystem of AGORA2 Propionibacterium avidum 44067, a genome-scale metabolic model of Propionibacterium avidum 44067, version 2.01. It holds 6 reactions and 6 genes.
Reactions are grouped by the subsystem they have in other AGORA2 strains.

reaction | equation | compartment | EC | gene rule | PMID
N-acetylglutamate synthase | Acetyl-CoA + L-glutamate => N-acetyl-L-glutamate(2-) + CoA + H+ | cytoplasm | 2.3.1.1 | 1170318.3.888_19_1.peg or 1170318.3.888_19_1.peg | -
Acetylornithine deacetylase, reversible | N(2)-acetyl-L-ornithine + H2O <=> Acetate + Ornithine | cytoplasm | 3.5.1.14, 3.5.1.16 | 1170318.3.890_8.peg | -
ornithine carbamoyltransferase | Carbamoyl phosphate + Ornithine <=> L-citrulline + H+ + phosphate | cytoplasm | 2.1.3.3 | 1170318.3.1604_21.peg or 1170318.3.93_21.peg | -
Ornithine Decarboxylase | H+ + Ornithine => CO2 + Putrescine | cytoplasm | 4.1.1.17 | g.30858.CDS.65 | -
N-acetyl-g-glutamyl-phosphate reductase | 2-acetamido-5-oxopentanoate + NADP+ + phosphate <=> N-acetyl-L-gamma-glutamyl phosphate(3-) + H+ + NADPH | cytoplasm | 1.2.1.38 | 1170318.3.889_5.peg | -
L-Glutamate 5-Semialdehyde Dehydratase (Spontaneous) | L-Glutamate 5-semialdehyde => 1-Pyrroline-5-carboxylate + H2O + H+ | cytoplasm | - | - | -

Genes: 1170318.3.888_19_1.peg, 1170318.3.890_8.peg, 1170318.3.889_5.peg, 1170318.3.1604_21.peg, 1170318.3.93_21.peg, g.30858.CDS.65